Steroid biosynthesis in Methylomonas methanica (strain MC09)
Subsystem of Path2Models BMID000000141724, a genome-scale metabolic model of Methylomonas methanica (strain MC09). It holds 3 reactions and 2 genes.
The model assigns no subsystems; reactions are grouped by the KEGG pathway of their KEGG reaction, so a group may be only a fragment of its pathway. Arrows are two-way because the pipeline did not curate directions.

- 2 Farnesyl diphosphate <=> diphosphate(3-) + presqualene diphosphate in the intracellular. farnesyl-diphosphate:farnesyl-diphosphate farnesyltransferase (EC 2.5.1.-, 2.5.1.103, 2.5.1.21, 2.5.1.96), encoded by Metme_3473 or MetaCyc_GH4A_3501_MONOMER.
- H(+) + presqualene diphosphate + NADPH <=> diphosphate(3-) + squalene + NADP(+) in the intracellular. presqualene-diphosphate diphosphate-lyase (reducing, squalene-forming) (EC 1.3.1.-, 1.3.1.96, 2.5.1.21), encoded by Metme_3473 or MetaCyc_GH4A_3501_MONOMER.
- H(+) + squalene + dioxygen + NADPH <=> (S)-2,3-epoxysqualene + H2O + NADP(+) in the intracellular. squalene,NADPH:oxygen oxidoreductase (2,3-epoxidizing) (EC 1.14.13.132, 1.14.99.7), no gene assigned.